Benzoate degradation in Escherichia coli KTE207
Subsystem of AGORA2 Escherichia coli KTE207, a genome-scale metabolic model of Escherichia coli KTE207, version 2.01. It holds 3 reactions and 2 genes.

- CoA + 3-Oxoadipyl-CoA -> Acetyl-CoA + Succinyl-CoA in the cytosol. 3-oxoadipyl-CoA thiolase (EC 2.3.1.174), no gene assigned.
- cis-1,2-dihydroxycyclohexa-3,5-diene-1-carboxylate + NAD+ -> Catechol + CO2 + H+ + NADH in the cytosol. 1,2-dihydrodihydroxybenzoate dehydrogenase (EC 1.3.1.25), encoded by WP_000347657.1. MetaNetX MNXR989.
- Benzoylformate + H+ <-> Benzaldehyde + CO2 in the cytosol. benzoylformate carboxy-lyase, encoded by A15O_RS0124045.

Genes: WP_000347657.1, A15O_RS0124045